allantoin degradation to ureidoglycolate II (ammonia producing) in an organism or community that the file does not name
Subsystem of MAG1 (Sahak212/metabolic_models), a genome-scale metabolic model of an organism or community that the file does not name. It holds 3 reactions and 4 genes.

- H2O + Allantoin → Allantoate in the cytosol. Allantoin amidohydrolase (EC 3.5.2.5), encoded by (gnl_Prokka_MAG1_2_1947754_1946102 or gnl_Prokka_MAG1_2_1012327_1010651 or gnl_Prokka_MAG1_2_1094133_1092466) and gnl_Prokka_MAG1_2_2462684_2461488.
- H2O + (R)-Allantoin → Allantoate in the cytosol. Allantoin amidohydrolase (EC 3.5.2.5), encoded by (gnl_Prokka_MAG1_2_1947754_1946102 or gnl_Prokka_MAG1_2_1012327_1010651 or gnl_Prokka_MAG1_2_1094133_1092466) and gnl_Prokka_MAG1_2_2462684_2461488.
- H2O + (S)-(+)-allantoin → Allantoate in the cytosol. (S)(+)-Allantoin amidohydrolase (EC 3.5.2.5), encoded by (gnl_Prokka_MAG1_2_1947754_1946102 or gnl_Prokka_MAG1_2_1012327_1010651 or gnl_Prokka_MAG1_2_1094133_1092466) and gnl_Prokka_MAG1_2_2462684_2461488.

Genes: gnl_Prokka_MAG1_2_1947754_1946102, gnl_Prokka_MAG1_2_1012327_1010651, gnl_Prokka_MAG1_2_1094133_1092466, gnl_Prokka_MAG1_2_2462684_2461488